Stanieria-Cyanosphaera (paromita98/RECONSTRUCTION-OF-GENOME-SCALE-METABOLIC-MODEL): sucrose biosynthesis III
Organism: Stanieria cyanosphaera
7 reactions and 1 gene.

- D-glucose-6-phosphate <-> D-fructose-6-phosphate in the cytosol. D-glucose-6-phosphate aldose-ketose-isomerase (EC 5.3.1.9), encoded by NC_019748_1_2183164_2184684.
- UDP-glucose + D-fructose-6-phosphate -> UDP + 6-Phosphosucrose in the cytosol. UDPglucose:D-fructose-6-phosphate 2-alpha-D-glucosyltransferase (EC 2.4.1.14), no gene assigned.
- H2O + 6-Phosphosucrose -> Phosphate + Sucrose in the cytosol. sucrose-6F-phosphate phosphohydrolase (EC 3.1.3.24), no gene assigned.
- UDP-glucose + 6-O-phosphonato-beta-D-fructofuranose <-> UDP + 6-Phosphosucrose in the cytosol. UDP-glucose:D-fructose-6-phosphate 2-alpha-D-glucosyltransferase (EC 2.4.1.14), no gene assigned.
- beta-D-Glucose 6-phosphate <-> D-fructose-6-phosphate in the cytosol. beta-D-Glucose 6-phosphate ketol-isomerase (EC 5.3.1.9), encoded by NC_019748_1_2183164_2184684.
- D-glucose-6-phosphate <-> beta-D-Glucose 6-phosphate in the cytosol. alpha-D-Glucose 6-phosphate ketol-isomerase (EC 5.3.1.9), encoded by NC_019748_1_2183164_2184684.
- 6-O-phosphonato-alpha-D-glucopyranose <-> 6-O-phosphonato-beta-D-fructofuranose in the cytosol. alpha-D-Glucose 6-phosphate ketol-isomerase (EC 5.3.1.9), encoded by NC_019748_1_2183164_2184684.